A KEGG organism pathway
Organism: Sphingomonas sp. AAP5 (Prokaryotes > Bacteria > Alphaproteobacteria > Sphingomonas)
The steps and any description are KEGG's general ones. This genome's genes are matched to them by orthology.

[Interactions and regulation (reference wiring, genes placed by orthology)]
* E2E30_05540 [penP]/E2E30_09430 [penP]/E2E30_15670 [penP] inhibits beta-Lactam antibiotics.
* beta-Lactam antibiotics inhibits E2E30_00340 [mrcA]/E2E30_15375 [mrcA], mrdA, E2E30_11765 [ftsI] and the complex of E2E30_03540 [acrB] group (E2E30_03540 [acrB], E2E30_06415 [acrB], E2E30_09435 [acrB], E2E30_10175 [acrB], E2E30_14330 [acrB], E2E30_16900 [acrB]) + E2E30_03545 [acrA] group (E2E30_03545 [acrA], E2E30_06410 [acrA], E2E30_09440 [acrA], E2E30_10170 [acrA], E2E30_14325 [acrA]) + E2E30_06925 [tolC] group (E2E30_06925 [tolC], E2E30_09080 [tolC], E2E30_06420 [oprM], E2E30_09445 [oprM]).
* beta-Lactam antibiotics indirectly activates E2E30_08400 [ampG] and E2E30_07430 [oppA].
* beta-Lactam antibiotics activates E2E30_07490 [blaR1].
* E2E30_07490 [blaR1] inhibits E2E30_07495 [blaI].
* E2E30_07495 [blaI] represses expression of E2E30_05540 [penP]/E2E30_09430 [penP]/E2E30_15670 [penP].
* E2E30_07430 [oppA] indirectly activates E2E30_11660 [nagZ].
* E2E30_11660 [nagZ] indirectly inhibits E2E30_07495 [blaI].
* E2E30_08400 [ampG] indirectly activates E2E30_11660 [nagZ].
* bla inhibits beta-Lactam antibiotics.

[Genes]
* E2E30_08400: MFS transporter [K08218]
* E2E30_11660: glycoside hydrolase family 3 protein [K01207; EC 3.2.1.52]
* E2E30_07430: ABC transporter substrate-binding protein [K15580]
* E2E30_07490: peptidase M56 [K02172]
* E2E30_07495: BlaI/MecI/CopY family transcriptional regulator [K02171]
* E2E30_05540: serine hydrolase [K17836; EC 3.5.2.6]
* E2E30_09430: serine hydrolase [K17836; EC 3.5.2.6]
* E2E30_15670: serine hydrolase [K17836; EC 3.5.2.6]
* E2E30_03545: efflux RND transporter periplasmic adaptor subunit [K03585]
* E2E30_06410: efflux RND transporter periplasmic adaptor subunit [K03585]
* E2E30_09440: efflux RND transporter periplasmic adaptor subunit [K03585]
* E2E30_10170: efflux RND transporter periplasmic adaptor subunit [K03585]
* E2E30_14325: efflux RND transporter periplasmic adaptor subunit [K03585]
* E2E30_03540: efflux RND transporter permease subunit [K18138]
* E2E30_06415: efflux RND transporter permease subunit [K18138]
* E2E30_09435: efflux RND transporter permease subunit [K18138]
* E2E30_10175: efflux RND transporter permease subunit [K18138]
* E2E30_14330: efflux RND transporter permease subunit [K18138]
* E2E30_16900: efflux RND transporter permease subunit [K18138]
* E2E30_06420: efflux transporter outer membrane subunit [K18139]
* E2E30_09445: efflux transporter outer membrane subunit [K18139]
* E2E30_06925: TolC family protein [K12340]
* E2E30_09080: hypothetical protein [K12340]
* E2E30_00340: penicillin-binding protein [K05366; EC 2.4.99.28, 3.4.16.4]
* E2E30_15375: PBP1A family penicillin-binding protein [K05366; EC 2.4.99.28, 3.4.16.4]
* mrdA (E2E30_05640): (GenBank) penicillin-binding protein 2 [K05515; EC 3.4.16.4]
* E2E30_11765: penicillin-binding protein 2 [K03587; EC 3.4.16.4]
* bla (E2E30_10340): (GenBank) subclass B3 metallo-beta-lactamase [K17837; EC 3.5.2.6]

This pathway is beta-Lactam resistance - Sphingomonas sp. AAP5.
KEGG pathway saap01501
Class: Human Diseases > Drug resistance: antimicrobial

[Modules complete in this genome]
* beta-Lactam resistance, Bla system (M00627)
